# Microbial metabolism in diverse environments - Enterococcus raffinosus
KEGG pathway eraf01120
Organism: Enterococcus raffinosus (Prokaryotes > Bacteria > Bacilli > Enterococcus)
Derived from the reference map by orthology, which does not show that the pathway is active here.
Class: Pathway map

## Pentose phosphate pathway (Pentose phosphate cycle) (module M00004, complete in this genome)
1) beta-D-Glucose 6-phosphate <=> D-Glucono-1,5-lactone 6-phosphate. beta-D-Glucose 6-phosphate + NADP+ <=> D-Glucono-1,5-lactone 6-phosphate + NADPH + H+ (R02736, EC 1.1.1.363, 1.1.1.49). Catalysed by glucose-6-phosphate 1-dehydrogenase: J9537_10240. Alternatively: beta-D-Glucose 6-phosphate + NAD+ <=> D-Glucono-1,5-lactone 6-phosphate + NADH + H+ (R10907, EC 1.1.1.363). Catalysed by glucose-6-phosphate 1-dehydrogenase: J9537_10240.
2) D-Glucono-1,5-lactone 6-phosphate <=> 6-Phospho-D-gluconate. D-Glucono-1,5-lactone 6-phosphate + H2O <=> 6-Phospho-D-gluconate (R02035, EC 3.1.1.31). Catalysed by 6-phosphogluconolactonase: J9537_10780.
3) 6-Phospho-D-gluconate <=> D-Ribulose 5-phosphate. 6-Phospho-D-gluconate + NADP+ <=> D-Ribulose 5-phosphate + CO2 + NADPH + H+ (R01528, EC 1.1.1.44). Catalysed by 6-phosphogluconate dehydrogenase: gnd (J9537_06130), gndA (J9537_08765). Alternatively: 6-Phospho-D-gluconate + NAD+ <=> D-Ribulose 5-phosphate + CO2 + NADH + H+ (R10221, EC 1.1.1.343). Catalysed by 6-phosphogluconate dehydrogenase: gnd, gndA.
4) D-Ribulose 5-phosphate <=> D-Xylulose 5-phosphate (R01529, EC 5.1.3.1). Catalysed by ribulose-phosphate 3-epimerase: J9537_11860, J9537_13140, J9537_20035.
5) From the product of step 3: D-Ribulose 5-phosphate <=> D-Ribose 5-phosphate. D-Ribose 5-phosphate <=> D-Ribulose 5-phosphate (R01056, EC 5.3.1.6). Catalysed by ribose 5-phosphate isomerase A: rpiA (J9537_01305).
6) D-Ribose 5-phosphate + D-Xylulose 5-phosphate <=> Sedoheptulose 7-phosphate + D-Glyceraldehyde 3-phosphate. Sedoheptulose 7-phosphate + D-Glyceraldehyde 3-phosphate <=> D-Ribose 5-phosphate + D-Xylulose 5-phosphate (R01641, EC 2.2.1.1). Catalysed by transketolase: J9537_01215, J9537_01220, J9537_01725, J9537_01730, tkt (J9537_07465), tkt (J9537_17435).
7) Sedoheptulose 7-phosphate + D-Glyceraldehyde 3-phosphate <=> D-Erythrose 4-phosphate + D-Fructose 6-phosphate (R08575, EC 2.2.1.2). Catalysed by transaldolase: fsa (J9537_19740).
8) D-Erythrose 4-phosphate + D-Xylulose 5-phosphate <=> D-Fructose 6-phosphate + D-Glyceraldehyde 3-phosphate. D-Fructose 6-phosphate + D-Glyceraldehyde 3-phosphate <=> D-Erythrose 4-phosphate + D-Xylulose 5-phosphate (R01067, EC 2.2.1.1). Catalysed by transketolase: J9537_01215, J9537_01220, J9537_01725, J9537_01730, tkt.
9) D-Fructose 6-phosphate <=> alpha-D-Glucose 6-phosphate. alpha-D-Glucose 6-phosphate <=> D-Fructose 6-phosphate (R13199, EC 5.3.1.9). Catalysed by glucose-6-phosphate isomerase: J9537_08895.
10) alpha-D-Glucose 6-phosphate <=> beta-D-Glucose 6-phosphate (R02739, EC 5.3.1.9). Catalysed by glucose-6-phosphate isomerase: J9537_08895.

## Ascorbate degradation, ascorbate => D-xylulose-5P (module M00550, complete in this genome)
1) Ascorbate <=> L-Ascorbate 6-phosphate. Protein N(pi)-phospho-L-histidine + Ascorbate <=> Protein histidine + L-Ascorbate 6-phosphate (R07671, EC 2.7.1.194). Catalysed by ascorbate PTS system EIIA or EIIAB component: J9537_09020, J9537_20050; ascorbate PTS system EIIB component: J9537_01205, J9537_09010, J9537_16115, J9537_17445, J9537_19145; ascorbate PTS system EIIC component: J9537_01210, J9537_09015, J9537_16110, J9537_17440, J9537_19150.
2) L-Ascorbate 6-phosphate <=> 3-Dehydro-L-gulonate 6-phosphate. L-Ascorbate 6-phosphate + H2O <=> 3-Dehydro-L-gulonate 6-phosphate (R07677, EC 3.1.1.-). Catalysed by L-ascorbate 6-phosphate lactonase: ulaG (J9537_09025).
3) 3-Dehydro-L-gulonate 6-phosphate <=> L-Xylulose 5-phosphate. 3-Dehydro-L-gulonate 6-phosphate + H+ <=> L-Xylulose 5-phosphate + CO2 (R07125, EC 4.1.1.85). Catalysed by 3-dehydro-L-gulonate-6-phosphate decarboxylase: J9537_09005.
4) L-Xylulose 5-phosphate <=> L-Ribulose 5-phosphate. L-Ribulose 5-phosphate <=> L-Xylulose 5-phosphate (R03244, EC 5.1.3.22). Catalysed by L-ribulose-5-phosphate 3-epimerase: J9537_09000.
5) L-Ribulose 5-phosphate <=> D-Xylulose 5-phosphate (R05850, EC 5.1.3.4). Catalysed by L-ribulose-5-phosphate 4-epimerase: J9537_00190, J9537_00400, J9537_01735, araD (J9537_08995), J9537_18610.

## Formaldehyde assimilation, ribulose monophosphate pathway (module M00345, complete in this genome)
1) D-Ribulose 5-phosphate + Formaldehyde <=> D-arabino-Hex-3-ulose 6-phosphate (R05338, EC 4.1.2.43). Catalysed by 3-hexulose-6-phosphate synthase: hxlA (J9537_02595), J9537_09055.
2) D-arabino-Hex-3-ulose 6-phosphate <=> D-Fructose 6-phosphate (R05339, EC 5.3.1.27). Catalysed by 6-phospho-3-hexuloisomerase: hxlB (J9537_02590), hxlB (J9537_09050), J9537_17215, J9537_20040.
3) D-Fructose 6-phosphate <=> D-Fructose 1,6-bisphosphate. ATP + D-Fructose 6-phosphate <=> ADP + D-Fructose 1,6-bisphosphate (R00756, EC 2.7.1.11). Catalysed by 6-phosphofructokinase 1: pfkA (J9537_08795).
4) D-Fructose 1,6-bisphosphate <=> D-Glyceraldehyde 3-phosphate. D-Fructose 1,6-bisphosphate <=> Glycerone phosphate + D-Glyceraldehyde 3-phosphate (R01068, EC 4.1.2.13). Catalysed by fructose-bisphosphate aldolase, class II: J9537_06085, J9537_10625, J9537_11865, J9537_13395, J9537_13400, J9537_16100, J9537_17060.

## Phosphate acetyltransferase-acetate kinase pathway, acetyl-CoA => acetate (module M00579, complete in this genome)
1) Acetyl-CoA <=> Acetyl phosphate. Acetyl-CoA + Orthophosphate <=> CoA + Acetyl phosphate (R00230, EC 2.3.1.8). Catalysed by phosphate acetyltransferase: pta (J9537_05490).
2) Acetyl phosphate <=> Acetate. ATP + Acetate <=> ADP + Acetyl phosphate (R00315, EC 2.7.2.1). Catalysed by acetate kinase: J9537_04765.

## Reductive pentose phosphate cycle (Calvin cycle) (module M00165, partly present)
1) CO2 + D-Ribulose 1,5-bisphosphate <=> 3-Phospho-D-glycerate. Reaction R00024. No gene is listed for this step.
2) 3-Phospho-D-glycerate <=> 3-Phospho-D-glyceroyl phosphate. ATP + 3-Phospho-D-glycerate <=> ADP + 3-Phospho-D-glyceroyl phosphate (R01512, EC 2.7.2.3). Catalysed by phosphoglycerate kinase: J9537_06050.
3) 3-Phospho-D-glyceroyl phosphate <=> D-Glyceraldehyde 3-phosphate. D-Glyceraldehyde 3-phosphate + Orthophosphate + NAD+ <=> 3-Phospho-D-glyceroyl phosphate + NADH + H+ (R01061, EC 1.2.1.12). Catalysed by glyceraldehyde 3-phosphate dehydrogenase (phosphorylating): gap (J9537_06045), gap (J9537_07405).
4) D-Glyceraldehyde 3-phosphate <=> Glycerone phosphate (R01015, EC 5.3.1.1). Catalysed by triosephosphate isomerase (TIM): J9537_06055, J9537_18260.
5) D-Glyceraldehyde 3-phosphate + Glycerone phosphate <=> D-Fructose 1,6-bisphosphate. Reaction R01068 (J9537_06085, J9537_10625, J9537_11865, J9537_13395, J9537_13400, J9537_16100, J9537_17060), as in step 4 of module M00345.
6) D-Fructose 1,6-bisphosphate <=> D-Fructose 6-phosphate. D-Fructose 1,6-bisphosphate + H2O <=> D-Fructose 6-phosphate + Orthophosphate (R00762, EC 3.1.3.11). Catalysed by fructose-1,6-bisphosphatase III: J9537_04075.
7) D-Fructose 6-phosphate + D-Glyceraldehyde 3-phosphate <=> D-Erythrose 4-phosphate + D-Xylulose 5-phosphate. Reaction R01067 (J9537_01215, J9537_01220, J9537_01725, J9537_01730, tkt), as in step 8 of module M00004.
8) D-Erythrose 4-phosphate + Glycerone phosphate <=> Sedoheptulose 1,7-bisphosphate. Sedoheptulose 1,7-bisphosphate <=> Glycerone phosphate + D-Erythrose 4-phosphate (R01829, EC 4.1.2.13). Catalysed by fructose-bisphosphate aldolase, class II: J9537_06085, J9537_10625, J9537_11865, J9537_13395, J9537_13400, J9537_16100, J9537_17060.
9) From the product of step 7: D-Erythrose 4-phosphate + D-Fructose 6-phosphate <=> Sedoheptulose 7-phosphate + D-Glyceraldehyde 3-phosphate. Reaction R08575 (fsa), as in step 7 of module M00004.
10) From the product of step 8: Sedoheptulose 1,7-bisphosphate <=> Sedoheptulose 7-phosphate. Reaction R01845. No gene is listed for this step.
11) Sedoheptulose 7-phosphate + D-Glyceraldehyde 3-phosphate <=> D-Ribose 5-phosphate + D-Xylulose 5-phosphate. Reaction R01641 (J9537_01215, J9537_01220, J9537_01725, J9537_01730, tkt), as in step 6 of module M00004.
12) D-Ribose 5-phosphate <=> D-Ribulose 5-phosphate. Reaction R01056 (rpiA), as in step 5 of module M00004.
13) From the product of step 11: D-Xylulose 5-phosphate <=> D-Ribulose 5-phosphate. Reaction R01529 (J9537_11860, J9537_13140, J9537_20035), as in step 4 of module M00004.
14) D-Ribulose 5-phosphate <=> D-Ribulose 1,5-bisphosphate. Reaction R01523. No gene is listed for this step.

## Reductive citrate cycle (Arnon-Buchanan cycle) (module M00173, partly present)
1) Acetyl-CoA <=> Pyruvate. 2 Reduced ferredoxin + Acetyl-CoA + CO2 + 2 H+ <=> 2 Oxidized ferredoxin + Pyruvate + CoA (R01196, EC 1.2.7.1). Catalysed by pyruvate-ferredoxin/flavodoxin oxidoreductase: nifJ (J9537_08000), nifJ (J9537_08540). Alternatively: Pyruvate + CoA + Oxidized flavodoxin <=> Acetyl-CoA + CO2 + Reduced flavodoxin (R10866, EC 1.2.8.1). Catalysed by pyruvate-ferredoxin/flavodoxin oxidoreductase: nifJ.
2) Pyruvate <=> Phosphoenolpyruvate. ATP + Pyruvate + Orthophosphate <=> AMP + Phosphoenolpyruvate + Diphosphate (R00206, EC 2.7.9.1). Catalysed by pyruvate, orthophosphate dikinase: J9537_19330.
3) Phosphoenolpyruvate <=> Oxaloacetate. Reaction R00345. No gene is listed for this step.
Alternative to steps 2-3: Pyruvate <=> Oxaloacetate. ATP + Pyruvate + HCO3- <=> ADP + Orthophosphate + Oxaloacetate (R00344, EC 6.4.1.1). Catalysed by pyruvate carboxylase: J9537_08075.
4) Oxaloacetate <=> (S)-Malate. Reaction R00342. No gene is listed for this step.
5) (S)-Malate <=> Fumarate. (S)-Malate <=> Fumarate + H2O (R01082, EC 4.2.1.2). Catalysed by fumarate hydratase, class II: fumC (J9537_12605).
6) Fumarate <=> Succinate. Reaction R02164 or R00402. No gene is listed for this step.
7) Succinate <=> Succinyl-CoA. Reaction R00405. No gene is listed for this step.
8) Succinyl-CoA <=> 2-Oxoglutarate. Reaction R01197. No gene is listed for this step.
9) 2-Oxoglutarate <=> Isocitrate. Isocitrate + NADP+ <=> 2-Oxoglutarate + CO2 + NADPH + H+ (R00267, EC 1.1.1.42). Catalysed by isocitrate dehydrogenase: icd (J9537_09100).
10) Isocitrate <=> cis-Aconitate. Isocitrate <=> cis-Aconitate + H2O (R01900, EC 4.2.1.3). Catalysed by aconitate hydratase: acnA (J9537_09095).
11) cis-Aconitate <=> Citrate. Citrate <=> cis-Aconitate + H2O (R01325, EC 4.2.1.3). Catalysed by aconitate hydratase: acnA.
12) Citrate <=> (3S)-Citryl-CoA. Reaction R01322. No gene is listed for this step.
13) (3S)-Citryl-CoA <=> Oxaloacetate + Acetyl-CoA. Reaction R00354. No gene is listed for this step.

## Semi-phosphorylative Entner-Doudoroff pathway, gluconate => glycerate-3P (module M00308, partly present)
1) D-Gluconic acid <=> 2-Dehydro-3-deoxy-D-gluconate. Reaction R01538. No gene is listed for this step.
2) 2-Dehydro-3-deoxy-D-gluconate <=> 2-Dehydro-3-deoxy-6-phospho-D-gluconate. ATP + 2-Dehydro-3-deoxy-D-gluconate <=> ADP + 2-Dehydro-3-deoxy-6-phospho-D-gluconate (R01541, EC 2.7.1.45). Catalysed by 2-dehydro-3-deoxygluconokinase: J9537_09060, J9537_09265, J9537_11190.
3) 2-Dehydro-3-deoxy-6-phospho-D-gluconate <=> D-Glyceraldehyde 3-phosphate + Pyruvate (R05605, EC 4.1.2.14). Catalysed by 2-dehydro-3-deoxyphosphogluconate aldolase / (4S)-4-hydroxy-2-oxoglutarate aldolase: eda (J9537_05685), J9537_09045, J9537_11195.
4) D-Glyceraldehyde 3-phosphate <=> 3-Phospho-D-glyceroyl phosphate. Reaction R01061 (gap), as in step 3 of module M00165.
5) 3-Phospho-D-glyceroyl phosphate <=> 3-Phospho-D-glycerate. Reaction R01512 (J9537_06050), as in step 2 of module M00165.

## Further reactions
Acetyl-CoA <=> Malonyl-CoA. ATP + Acetyl-CoA + HCO3- <=> ADP + Orthophosphate + Malonyl-CoA (R00742, EC 6.4.1.2). Catalysed by acetyl-CoA carboxylase, biotin carboxylase subunit: J9537_09805; acetyl-CoA carboxylase carboxyl transferase subunit alpha: J9537_09795; acetyl-CoA carboxylase carboxyl transferase subunit beta: J9537_09800; acetyl-CoA carboxylase biotin carboxyl carrier protein: accB (J9537_09815).
Propenoyl-CoA <=> Propanoyl-CoA. Propanoyl-CoA + NADP+ <=> Propenoyl-CoA + NADPH + H+ (R00919, EC 1.3.1.-). Catalysed by acrylyl-CoA reductase (NADPH): J9537_05565, J9537_18075.
Catechol <=> 2-Hydroxymuconate semialdehyde. Catechol + Oxygen <=> 2-Hydroxymuconate semialdehyde (R00816, EC 1.13.11.2). Catalysed by catechol 2,3-dioxygenase: J9537_10755, J9537_13685.
2-Hydroxymuconate <=> gamma-Oxalocrotonate (R03966, EC 5.3.2.6). Catalysed by 4-oxalocrotonate tautomerase: J9537_02655, J9537_09705.
Acetaldehyde <=> Acetyl-CoA. Acetaldehyde + CoA + NAD+ <=> Acetyl-CoA + NADH + H+ (R00228, EC 1.2.1.10). Catalysed by acetaldehyde dehydrogenase (acetylating): J9537_16375; acetaldehyde dehydrogenase / alcohol dehydrogenase: adhE (J9537_01815).
4-Methylcatechol <=> 2-Hydroxy-5-methyl-cis,cis-muconic semialdehyde. 4-Methylcatechol + Oxygen <=> 2-Hydroxy-5-methyl-cis,cis-muconic semialdehyde (R05295, EC 1.13.11.2). Catalysed by catechol 2,3-dioxygenase: J9537_10755, J9537_13685.
2-Hydroxy-5-methyl-cis,cis-muconate <=> 2-Oxo-5-methyl-cis-muconate (R05389, EC 5.3.2.6). Catalysed by 4-oxalocrotonate tautomerase: J9537_02655, J9537_09705.
(R)-3-Hydroxybutanoyl-CoA <=> Crotonoyl-CoA. (R)-3-Hydroxybutanoyl-CoA <=> Crotonoyl-CoA + H2O (R03027, EC 4.2.1.55). Catalysed by 3-hydroxybutyryl-CoA dehydratase: J9537_08340.
Oxaloacetate + Acetyl-CoA <=> Citrate. Citrate + CoA <=> Acetyl-CoA + H2O + Oxaloacetate (R00351, EC 2.3.3.1, 2.3.3.5). Catalysed by citrate synthase: J9537_09090.
Isocitrate <=> Oxalosuccinate. Isocitrate + NADP+ <=> Oxalosuccinate + NADPH + H+ (R01899, EC 1.1.1.42). Catalysed by isocitrate dehydrogenase: icd.
Oxalosuccinate <=> 2-Oxoglutarate. Oxalosuccinate <=> 2-Oxoglutarate + CO2 (R00268, EC 1.1.1.42). Catalysed by isocitrate dehydrogenase: icd.
2-Oxoglutarate <=> L-Glutamate. L-Glutamate + NADP+ + H2O <=> 2-Oxoglutarate + Ammonia + NADPH + H+ (R00248, EC 1.4.1.13, 1.4.1.4). Catalysed by glutamate dehydrogenase (NADP+): gdhA (J9537_08900); glutamate synthase (NADPH) large chain: gltB (J9537_10230); glutamate synthase (NADPH) small chain: gltA (J9537_08005), J9537_10225.
5-Oxopentanoate <=> Glutarate. 5-Oxopentanoate + NAD+ + H2O <=> Glutarate + NADH + H+ (R02401, EC 1.2.1.20). Catalysed by succinate-semialdehyde dehydrogenase / glutarate-semialdehyde dehydrogenase: J9537_12350.
L-Lysine <=> D-Lysine (R00460, EC 5.1.1.10). Catalysed by amino-acid racemase: J9537_02535.
Glycine <=> L-Serine. 5,10-Methylenetetrahydrofolate + Glycine + H2O <=> Tetrahydrofolate + L-Serine (R00945, EC 2.1.2.1). Catalysed by glycine hydroxymethyltransferase: J9537_10690.
Hydroxypyruvate <=> D-Glycerate. D-Glycerate + NAD+ <=> Hydroxypyruvate + NADH + H+ (R01388, EC 1.1.1.29). Catalysed by glycerate dehydrogenase: J9537_04965.
D-Glycerate <=> 2-Phospho-D-glycerate. D-Glycerate + ATP <=> 2-Phospho-D-glycerate + ADP (R08572, EC 2.7.1.165). Catalysed by glycerate 2-kinase: J9537_02155.
2-Phospho-D-glycerate <=> Phosphoenolpyruvate. 2-Phospho-D-glycerate <=> Phosphoenolpyruvate + H2O (R00658, EC 4.2.1.11). Catalysed by enolase 1/2/3: eno (J9537_02245), eno (J9537_06060).
4-Methylbenzyl alcohol <=> p-Tolualdehyde. 4-Methylbenzyl alcohol + NAD+ <=> p-Tolualdehyde + NADH + H+ (R05282, EC 1.1.1.90). Catalysed by aryl-alcohol dehydrogenase: J9537_15045.
2-Methylbenzyl alcohol <=> 2-Methylbenzaldehyde. 2-Methylbenzyl alcohol + NAD+ <=> 2-Methylbenzaldehyde + NADH + H+ (R05348, EC 1.1.1.90). Catalysed by aryl-alcohol dehydrogenase: J9537_15045.
3-Methylbenzyl alcohol <=> 3-Methylbenzaldehyde. 3-Methylbenzyl alcohol + NAD+ <=> 3-Methylbenzaldehyde + NADH + H+ (R05347, EC 1.1.1.90). Catalysed by aryl-alcohol dehydrogenase: J9537_15045.
Formate + Tetrahydrofolate <=> 10-Formyltetrahydrofolate. Tetrahydrofolate + Formate + ATP <=> ADP + Orthophosphate + 10-Formyltetrahydrofolate (R00943, EC 6.3.4.3). Catalysed by formate--tetrahydrofolate ligase: J9537_07575.
10-Formyltetrahydrofolate <=> 5,10-Methenyltetrahydrofolate. 5,10-Methenyltetrahydrofolate + H2O <=> 10-Formyltetrahydrofolate + H+ (R01655, EC 3.5.4.9). Catalysed by methylenetetrahydrofolate dehydrogenase (NADP+) / methenyltetrahydrofolate cyclohydrolase: J9537_10365.
5,10-Methenyltetrahydrofolate <=> 5,10-Methylenetetrahydrofolate. 5,10-Methylenetetrahydrofolate + NADP+ <=> 5,10-Methenyltetrahydrofolate + NADPH (R01220, EC 1.5.1.5). Catalysed by methylenetetrahydrofolate dehydrogenase (NADP+) / methenyltetrahydrofolate cyclohydrolase: J9537_10365.
5,10-Methylenetetrahydrofolate <=> 5-Methyltetrahydrofolate. 5-Methyltetrahydrofolate + NAD+ <=> 5,10-Methylenetetrahydrofolate + NADH + H+ (R07168, EC 1.5.1.54). Catalysed by methylenetetrahydrofolate reductase (NADH): metF (J9537_15310).
L-Aspartate <=> 4-Phospho-L-aspartate. ATP + L-Aspartate <=> ADP + 4-Phospho-L-aspartate (R00480, EC 2.7.2.4). Catalysed by aspartate kinase: J9537_03260.
4-Phospho-L-aspartate <=> L-Aspartate 4-semialdehyde. L-Aspartate 4-semialdehyde + Orthophosphate + NADP+ <=> 4-Phospho-L-aspartate + NADPH + H+ (R02291, EC 1.2.1.11). Catalysed by aspartate-semialdehyde dehydrogenase: J9537_02950.
Oxaloacetate <=> Phosphoenolpyruvate. ATP + Oxaloacetate <=> ADP + Phosphoenolpyruvate + CO2 (R00341, EC 4.1.1.49). Catalysed by phosphoenolpyruvate carboxykinase (ATP): J9537_07700.
Benzyl alcohol <=> Benzaldehyde. Benzyl alcohol + NAD+ <=> Benzaldehyde + NADH + H+ (R01763, EC 1.1.1.90). Catalysed by aryl-alcohol dehydrogenase: J9537_15045.
(Z)-But-2-ene-1,2,3-tricarboxylate <=> (2S,3R)-3-Hydroxybutane-1,2,3-tricarboxylate. (2S,3R)-3-Hydroxybutane-1,2,3-tricarboxylate <=> (Z)-But-2-ene-1,2,3-tricarboxylate + H2O (R04425, EC 4.2.1.99). Catalysed by aconitate hydratase A / 2-methylisocitrate dehydratase: acnA.
Ethylene glycol <=> Glycolaldehyde. Ethylene glycol + NAD+ <=> Glycolaldehyde + NADH + H+ (R01781, EC 1.1.1.77). Catalysed by lactaldehyde reductase: fucO (J9537_12675).
Glycolate <=> Glyoxylate. Glycolate + NAD+ <=> Glyoxylate + NADH + H+ (R00717, EC 1.1.1.29). Catalysed by glycerate dehydrogenase: J9537_04965.
Pyruvate <=> Phosphoenolpyruvate. ATP + Pyruvate <=> ADP + Phosphoenolpyruvate (R00200, EC 2.7.1.40). Catalysed by pyruvate kinase: pyk (J9537_08790).
Phosphonoacetaldehyde <=> Acetaldehyde. Phosphonoacetaldehyde + H2O <=> Acetaldehyde + Orthophosphate (R00747, EC 3.11.1.1). Catalysed by phosphonoacetaldehyde hydrolase: J9537_14175.
Pyruvate <=> Acetyl-CoA. Pyruvate + CoA + NAD+ <=> Acetyl-CoA + CO2 + NADH + H+ (R00209, EC 1.2.1.104). Catalysed by pyruvate dehydrogenase E1 component subunit alpha: pdhA (J9537_08135); pyruvate dehydrogenase E1 component subunit beta: J9537_08130; dihydrolipoyl dehydrogenase: lpdA (J9537_00465), lpdA (J9537_08120); pyruvate dehydrogenase E2 component (dihydrolipoyllysine-residue acetyltransferase): J9537_00460, J9537_08125.
Pyruvate <=> Acetyl-CoA. Acetyl-CoA + Formate <=> CoA + Pyruvate (R00212, EC 2.3.1.54). Catalysed by formate C-acetyltransferase: pflB (J9537_02920), pflB (J9537_06770).
Succinate semialdehyde <=> Succinate. Succinate semialdehyde + NAD+ + H2O <=> Succinate + NADH + H+ (R00713, EC 1.2.1.16). Catalysed by succinate-semialdehyde dehydrogenase / glutarate-semialdehyde dehydrogenase: J9537_12350.
Succinate semialdehyde <=> Succinate. Succinate semialdehyde + NADP+ + H2O <=> Succinate + NADPH + H+ (R00714, EC 1.2.1.16, 1.2.1.79). Catalysed by succinate-semialdehyde dehydrogenase / glutarate-semialdehyde dehydrogenase: J9537_12350.
L-Glutamate <=> L-Glutamine. 2 L-Glutamate + NADP+ <=> L-Glutamine + 2-Oxoglutarate + NADPH + H+ (R00114, EC 1.4.1.13). Catalysed by glutamate synthase (NADPH) large chain: gltB; glutamate synthase (NADPH) small chain: gltA, J9537_10225.
2-Oxoglutarate <=> Succinyl-CoA. 2-Oxoglutarate + CoA + NAD+ <=> Succinyl-CoA + CO2 + NADH + H+ (R08549, EC 1.2.1.105). Catalysed by dihydrolipoyl dehydrogenase: lpdA.
L-Glutamate <=> 4-Aminobutanoate. L-Glutamate <=> 4-Aminobutanoate + CO2 (R00261, EC 4.1.1.15). Catalysed by glutamate decarboxylase: J9537_02910, J9537_13460, J9537_19090.
Porphobilinogen <=> Hydroxymethylbilane. 4 Porphobilinogen + H2O <=> Hydroxymethylbilane + 4 Ammonia (R00084, EC 2.5.1.61). Catalysed by hydroxymethylbilane synthase: hemC (J9537_06415).
Hydroxymethylbilane <=> Uroporphyrinogen III. Hydroxymethylbilane <=> Uroporphyrinogen III + H2O (R03165, EC 4.2.1.75). Catalysed by uroporphyrinogen-III synthase: J9537_06420; uroporphyrinogen III methyltransferase / synthase: cobA (J9537_06370).
Uroporphyrinogen III <=> Precorrin 2. 2 S-Adenosyl-L-methionine + Uroporphyrinogen III <=> 2 S-Adenosyl-L-homocysteine + Precorrin 2 (R03194, EC 2.1.1.107). Catalysed by uroporphyrinogen III methyltransferase / synthase: cobA.
3-Phospho-D-glycerate <=> 3-Phosphonooxypyruvate. 3-Phospho-D-glycerate + NAD+ <=> 3-Phosphonooxypyruvate + NADH + H+ (R01513, EC 1.1.1.95). Catalysed by D-3-phosphoglycerate dehydrogenase / 2-oxoglutarate reductase: J9537_00205, J9537_01720, J9537_06960, J9537_14865, J9537_17150.
D-Fructose 6-phosphate <=> D-Erythrose 4-phosphate. D-Fructose 6-phosphate + Orthophosphate <=> Acetyl phosphate + D-Erythrose 4-phosphate + H2O (R00761, EC 4.1.2.22). Catalysed by xylulose-5-phosphate/fructose-6-phosphate phosphoketolase: J9537_18015, J9537_18620.
D-Ribose 5-phosphate <=> 5-Phospho-alpha-D-ribose 1-diphosphate. ATP + D-Ribose 5-phosphate <=> AMP + 5-Phospho-alpha-D-ribose 1-diphosphate (R01049, EC 2.7.6.1). Catalysed by ribose-phosphate pyrophosphokinase: J9537_01160, J9537_04495.
D-Lysine <=> 6-Amino-2-oxohexanoate. D-Lysine + 2-Oxo acid <=> 6-Amino-2-oxohexanoate + D-Amino acid (R02851, EC 2.6.1.21). Catalysed by D-alanine transaminase: dat (J9537_04710).
L-Serine <=> O-Acetyl-L-serine. L-Serine + Acetyl-CoA <=> O-Acetyl-L-serine + CoA (R00586, EC 2.3.1.30). Catalysed by serine O-acetyltransferase: cysE (J9537_00700), J9537_12065.
Hydrogen sulfide + O-Acetyl-L-serine <=> Acetate + L-Cysteine. O-Acetyl-L-serine + Hydrogen sulfide <=> L-Cysteine + Acetate (R00897, EC 2.5.1.47). Catalysed by cysteine synthase: cysK (J9537_08265), J9537_13730.
L-Serine <=> 5,10-Methylenetetrahydromethanopterin. L-Serine + 5,6,7,8-Tetrahydromethanopterin <=> 5,10-Methylenetetrahydromethanopterin + Glycine + H2O (R09099, EC 2.1.2.1). Catalysed by glycine hydroxymethyltransferase: J9537_10690.
2-Phospho-D-glycerate <=> 3-Phospho-D-glycerate (R01518, EC 5.4.2.11). Catalysed by 2,3-bisphosphoglycerate-dependent phosphoglycerate mutase: gpmA (J9537_01300), J9537_08395.
alpha-D-Glucose 6-phosphate <=> beta-D-Fructose 6-phosphate (R02740, EC 5.3.1.9). Catalysed by glucose-6-phosphate isomerase: J9537_08895.
2,3-Dihydroxytoluene <=> 2-Hydroxy-6-keto-2,4-heptadienoate. 2,3-Dihydroxytoluene + Oxygen <=> 2-Hydroxy-6-keto-2,4-heptadienoate (R04089, EC 1.13.11.2). Catalysed by catechol 2,3-dioxygenase: J9537_10755, J9537_13685.
D-Gluconic acid <=> 6-Phospho-D-gluconate. ATP + D-Gluconic acid <=> ADP + 6-Phospho-D-gluconate (R01737, EC 2.7.1.12). Catalysed by gluconokinase: J9537_06135.
L-Aspartate 4-semialdehyde <=> (2S,4S)-4-Hydroxy-2,3,4,5-tetrahydrodipicolinate. L-Aspartate 4-semialdehyde + Pyruvate <=> (2S,4S)-4-Hydroxy-2,3,4,5-tetrahydrodipicolinate + H2O (R10147, EC 4.3.3.7). Catalysed by 4-hydroxy-tetrahydrodipicolinate synthase: J9537_15370, dapA (J9537_19910).
Ammonia <=> L-Glutamine. ATP + L-Glutamate + Ammonia <=> ADP + Orthophosphate + L-Glutamine (R00253, EC 6.3.1.2). Catalysed by glutamine synthetase: glnA (J9537_05785).
Acrylic acid <=> Acrylamide. Acrylic acid + Ammonia <=> Acrylamide + H2O (R05551, EC 3.5.1.4). Catalysed by amidase: J9537_05855.
3'-Phosphoadenylyl sulfate <=> Adenylyl sulfate. 3'-Phosphoadenylyl sulfate + H2O <=> Adenylyl sulfate + Orthophosphate (R00508, EC 3.1.3.7). Catalysed by bifunctional oligoribonuclease and PAP phosphatase NrnA: J9537_02975.
O-Succinyl-L-homoserine + Hydrogen sulfide <=> L-Homocysteine + Succinate (R01288, EC 2.5.1.48). Catalysed by cystathionine gamma-synthase: J9537_15300.
Carbamoyl phosphate <=> Ammonia + CO2. ATP + Ammonia + HCO3- <=> ADP + Carbamoyl phosphate + H2O (R00150, EC 2.7.2.2). Catalysed by carbamate kinase: arcC (J9537_19425).
D-Glucose 1-phosphate <=> UDP-glucose. UTP + D-Glucose 1-phosphate <=> Diphosphate + UDP-glucose (R00289, EC 2.7.7.9). Catalysed by UTP--glucose-1-phosphate uridylyltransferase: galU (J9537_03815).
Ethanol <=> Acetaldehyde. Ethanol + NAD+ <=> Acetaldehyde + NADH + H+ (R00754, EC 1.1.1.1). Catalysed by acetaldehyde dehydrogenase / alcohol dehydrogenase: adhE.
D-Fructose 1-phosphate <=> Glycerone phosphate. D-Fructose 1-phosphate <=> Glycerone phosphate + D-Glyceraldehyde (R02568, EC 4.1.2.13). Catalysed by fructose-bisphosphate aldolase, class II: J9537_06085, J9537_10625, J9537_11865, J9537_13395, J9537_13400, J9537_16100, J9537_17060.
alpha-D-Glucose <=> beta-D-Glucose (R01602, EC 5.1.3.3). Catalysed by aldose 1-epimerase: J9537_20120.
beta-D-Glucose <=> D-Glucono-1,5-lactone. beta-D-Glucose + NAD+ <=> D-Glucono-1,5-lactone + NADH + H+ (R01520, EC 1.1.1.47). Catalysed by glucose 1-dehydrogenase: J9537_15865.
beta-D-Glucose <=> D-Glucono-1,5-lactone. beta-D-Glucose + NADP+ <=> D-Glucono-1,5-lactone + NADPH + H+ (R01521, EC 1.1.1.47). Catalysed by glucose 1-dehydrogenase: J9537_15865.
beta-D-Glucose <=> beta-D-Glucose 6-phosphate. ATP + beta-D-Glucose <=> ADP + beta-D-Glucose 6-phosphate (R01600, EC 2.7.1.2). Catalysed by glucokinase: J9537_09625, J9537_16260.
alpha-D-Glucose <=> alpha-D-Glucose 6-phosphate. ATP + alpha-D-Glucose <=> ADP + alpha-D-Glucose 6-phosphate (R01786, EC 2.7.1.2). Catalysed by glucokinase: J9537_09625, J9537_16260.
D-Glucose 1-phosphate <=> alpha-D-Glucose 6-phosphate (R00959, EC 5.4.2.2). Catalysed by phosphoglucomutase: J9537_03920.
Butanal <=> Butanoyl-CoA. Butanal + CoA + NAD+ <=> Butanoyl-CoA + NADH + H+ (R01172, EC 1.2.1.10). Catalysed by acetaldehyde dehydrogenase (acetylating): J9537_16375; acetaldehyde dehydrogenase / alcohol dehydrogenase: adhE.
myo-Inositol <=> 2,4,6/3,5-Pentahydroxycyclohexanone. myo-Inositol + NAD+ <=> 2,4,6/3,5-Pentahydroxycyclohexanone + NADH + H+ (R01183, EC 1.1.1.18). Catalysed by myo-inositol 2-dehydrogenase / D-chiro-inositol 1-dehydrogenase: J9537_02865.
Benzoyl phosphate <=> Benzoate. Benzoyl phosphate + H2O <=> Benzoate + Orthophosphate (R01421, EC 3.6.1.7). Catalysed by acylphosphatase: J9537_04135.
L-Homoserine <=> O-Phospho-L-homoserine. ATP + L-Homoserine <=> ADP + O-Phospho-L-homoserine (R01771, EC 2.7.1.39). Catalysed by homoserine kinase: J9537_03940.
O-Phospho-L-homoserine <=> L-Threonine. O-Phospho-L-homoserine + H2O <=> L-Threonine + Orthophosphate (R01466, EC 4.2.3.1). Catalysed by threonine synthase: J9537_03935.
L-Threonine <=> Glycine. L-Threonine <=> Glycine + Acetaldehyde (R00751, EC 4.1.2.48). Catalysed by threonine aldolase: J9537_11670.
L-Homoserine <=> L-Aspartate 4-semialdehyde. L-Homoserine + NAD+ <=> L-Aspartate 4-semialdehyde + NADH + H+ (R01773, EC 1.1.1.3). Catalysed by homoserine dehydrogenase: J9537_03930.
L-Homoserine <=> L-Aspartate 4-semialdehyde. L-Homoserine + NADP+ <=> L-Aspartate 4-semialdehyde + NADPH + H+ (R01775, EC 1.1.1.3). Catalysed by homoserine dehydrogenase: J9537_03930.
L-Homoserine <=> O-Succinyl-L-homoserine. Succinyl-CoA + L-Homoserine <=> CoA + O-Succinyl-L-homoserine (R01777, EC 2.3.1.46). Catalysed by homoserine O-succinyltransferase/O-acetyltransferase: metA (J9537_03950).
L-Rhamnose <=> L-Rhamnulose (R02437, EC 5.3.1.14). Catalysed by L-rhamnose isomerase: rhaA (J9537_12690).
L-Rhamnulose <=> L-Rhamnulose 1-phosphate. ATP + L-Rhamnulose <=> ADP + L-Rhamnulose 1-phosphate (R03014, EC 2.7.1.5). Catalysed by rhamnulokinase: rhaB (J9537_12695).
L-Rhamnulose 1-phosphate <=> (S)-Lactaldehyde + Glycerone phosphate. L-Rhamnulose 1-phosphate <=> Glycerone phosphate + (S)-Lactaldehyde (R02263, EC 4.1.2.19). Catalysed by rhamnulose-1-phosphate aldolase: rhaD (J9537_00200), rhaD (J9537_12685).
(S)-Lactate <=> Pyruvate. (S)-Lactate + NAD+ <=> Pyruvate + NADH + H+ (R00703, EC 1.1.1.27). Catalysed by L-lactate dehydrogenase: J9537_05425, J9537_13100.
(S)-Lactate <=> (S)-Malate. (S)-Malate <=> (S)-Lactate + CO2 (R11074, EC 4.1.1.101). Catalysed by malolactic enzyme: J9537_00080, J9537_19975.
N-Succinyl-LL-2,6-diaminoheptanedioate <=> LL-2,6-Diaminoheptanedioate. N-Succinyl-LL-2,6-diaminoheptanedioate + H2O <=> Succinate + LL-2,6-Diaminoheptanedioate (R02734, EC 3.5.1.18). Catalysed by succinyl-diaminopimelate desuccinylase: J9537_18780.
LL-2,6-Diaminoheptanedioate <=> meso-2,6-Diaminoheptanedioate (R02735, EC 5.1.1.7). Catalysed by diaminopimelate epimerase: J9537_20025.
meso-2,6-Diaminoheptanedioate <=> L-Lysine. meso-2,6-Diaminoheptanedioate <=> L-Lysine + CO2 (R00451, EC 4.1.1.20). Catalysed by diaminopimelate decarboxylase: lysA (J9537_20020).
L-Fuculose 1-phosphate <=> (S)-Lactaldehyde + Glycerone phosphate. L-Fuculose 1-phosphate <=> Glycerone phosphate + (S)-Lactaldehyde (R02262, EC 4.1.2.17). Catalysed by L-fuculose-phosphate aldolase: J9537_00250, J9537_01715, J9537_15995, J9537_17140.
D-Fructose <=> D-Fructose 1-phosphate. Protein N(pi)-phospho-L-histidine + D-Fructose <=> Protein histidine + D-Fructose 1-phosphate (R03232, EC 2.7.1.202). Catalysed by fructose PTS system EIIA component: J9537_02605, J9537_04625, J9537_10635, J9537_13415, J9537_14240, J9537_14475, J9537_18670; fructose PTS system EIIB component: J9537_02610, J9537_13410, J9537_14245; fructose PTS system EIIBC or EIIC component: J9537_02615, J9537_02860, J9537_08460, J9537_10630, J9537_13405, J9537_14235, J9537_14480, J9537_18665.
2-Carboxy-2,5-dihydro-5-oxofuran-2-acetate <=> 2-Oxo-2,3-dihydrofuran-5-acetate. 2-Carboxy-2,5-dihydro-5-oxofuran-2-acetate <=> 2-Oxo-2,3-dihydrofuran-5-acetate + CO2 (R03470, EC 4.1.1.44). Catalysed by 4-carboxymuconolactone decarboxylase: J9537_00540, J9537_16130.
D-Allulose 6-phosphate <=> D-Fructose 6-phosphate (R09031, EC 5.1.3.-). Catalysed by D-allulose-6-phosphate 3-epimerase: J9537_14230, J9537_17205.
2-Aminoethylphosphonate <=> Phosphonoacetaldehyde. 2-Aminoethylphosphonate + Pyruvate <=> Phosphonoacetaldehyde + L-Alanine (R04152, EC 2.6.1.37). Catalysed by 2-aminoethylphosphonate-pyruvate transaminase: phnW (J9537_14180).
O-Phospho-L-serine <=> 3-Phosphonooxypyruvate. O-Phospho-L-serine + 2-Oxoglutarate <=> 3-Phosphonooxypyruvate + L-Glutamate (R04173, EC 2.6.1.52). Catalysed by phosphoserine aminotransferase: serC (J9537_14860).
2,3,4,5-Tetrahydrodipicolinate <=> (2S,4S)-4-Hydroxy-2,3,4,5-tetrahydrodipicolinate. 2,3,4,5-Tetrahydrodipicolinate + NAD+ + H2O <=> (2S,4S)-4-Hydroxy-2,3,4,5-tetrahydrodipicolinate + NADH + H+ (R04198, EC 1.17.1.8). Catalysed by 4-hydroxy-tetrahydrodipicolinate reductase: J9537_11740, J9537_15375.
2,3,4,5-Tetrahydrodipicolinate <=> (2S,4S)-4-Hydroxy-2,3,4,5-tetrahydrodipicolinate. 2,3,4,5-Tetrahydrodipicolinate + NADP+ + H2O <=> (2S,4S)-4-Hydroxy-2,3,4,5-tetrahydrodipicolinate + NADPH + H+ (R04199, EC 1.17.1.8). Catalysed by 4-hydroxy-tetrahydrodipicolinate reductase: J9537_11740, J9537_15375.
2,3,4,5-Tetrahydrodipicolinate <=> N-Succinyl-2-L-amino-6-oxoheptanedioate. Succinyl-CoA + 2,3,4,5-Tetrahydrodipicolinate + H2O <=> CoA + N-Succinyl-2-L-amino-6-oxoheptanedioate (R04365, EC 2.3.1.117). Catalysed by 2,3,4,5-tetrahydropyridine-2,6-dicarboxylate N-succinyltransferase: dapD (J9537_15380).
N-Succinyl-LL-2,6-diaminoheptanedioate <=> N-Succinyl-2-L-amino-6-oxoheptanedioate. N-Succinyl-LL-2,6-diaminoheptanedioate + 2-Oxoglutarate <=> N-Succinyl-2-L-amino-6-oxoheptanedioate + L-Glutamate (R04475, EC 2.6.1.17). Catalysed by acetylornithine/N-succinyldiaminopimelate aminotransferase: J9537_07605.
3-Sulfocatechol <=> 2-Hydroxymuconate. 3-Sulfocatechol + Oxygen + H2O <=> 2-Hydroxymuconate + Sulfite (R07795, EC 1.13.11.2). Catalysed by catechol 2,3-dioxygenase: J9537_10755, J9537_13685.
Chloroacetic acid <=> Glycolate. Chloroacetic acid + H2O <=> Glycolate + Hydrochloric acid (R05287, EC 3.8.1.2). Catalysed by 2-haloacid dehalogenase: J9537_01285.
trans-3-Chloro-2-propene-1-ol <=> trans-3-Chloroallyl aldehyde. trans-3-Chloro-2-propene-1-ol + NAD+ <=> trans-3-Chloroallyl aldehyde + NADH + H+ (R05233, EC 1.1.1.1). Catalysed by acetaldehyde dehydrogenase / alcohol dehydrogenase: adhE.
cis-3-Chloro-2-propene-1-ol <=> cis-3-Chloroallyl aldehyde. cis-3-Chloro-2-propene-1-ol + NAD+ <=> cis-3-Chloroallyl aldehyde + NADH + H+ (R05234, EC 1.1.1.1). Catalysed by acetaldehyde dehydrogenase / alcohol dehydrogenase: adhE.
3-Vinylcatechol <=> 2-Hydroxy-6-oxoocta-2,4,7-trienoate. 3-Vinylcatechol + Oxygen <=> 2-Hydroxy-6-oxoocta-2,4,7-trienoate (R05404, EC 1.13.11.2). Catalysed by catechol 2,3-dioxygenase: J9537_10755, J9537_13685.
Phenylpropanoate <=> trans-Cinnamate. Phenylpropanoate + NAD+ <=> trans-Cinnamate + NADH + H+ (R02252, EC 1.3.1.31). Catalysed by 2-enoate reductase: J9537_02075, J9537_15710.
4-Chlorocatechol <=> 5-Chloro-2-hydroxymuconic semialdehyde. 4-Chlorocatechol + Oxygen <=> 5-Chloro-2-hydroxymuconic semialdehyde (R05406, EC 1.13.11.2). Catalysed by catechol 2,3-dioxygenase: J9537_10755, J9537_13685.
Urea-1-carboxylate <=> CO2. Urea-1-carboxylate + H2O <=> 2 CO2 + 2 Ammonia (R00005, EC 3.5.1.54). Catalysed by allophanate hydrolase: atzF (J9537_16830).
D-Mannonate <=> 2-Dehydro-3-deoxy-D-gluconate. D-Mannonate <=> 2-Dehydro-3-deoxy-D-gluconate + H2O (R05606, EC 4.2.1.8). Catalysed by mannonate dehydratase: uxuA (J9537_05680); mannonate dehydratase: J9537_11205.
1-Hydroxymethylnaphthalene <=> 1-Naphthaldehyde. 1-Hydroxymethylnaphthalene + NAD+ <=> 1-Naphthaldehyde + NADH + H+ (R06917, EC 1.1.1.1). Catalysed by acetaldehyde dehydrogenase / alcohol dehydrogenase: adhE.
(2-Naphthyl)methanol <=> 2-Naphthaldehyde. (2-Naphthyl)methanol + NAD+ <=> 2-Naphthaldehyde + NADH + H+ (R06927, EC 1.1.1.1). Catalysed by acetaldehyde dehydrogenase / alcohol dehydrogenase: adhE.
2-Phenylacetamide <=> Phenylacetic acid. 2-Phenylacetamide + H2O <=> Phenylacetic acid + Ammonia (R02540, EC 3.5.1.4). Catalysed by amidase: J9537_05855.
Benzamide <=> Benzoate. Benzamide + H2O <=> Benzoate + Ammonia (R05590, EC 3.5.1.4). Catalysed by amidase: J9537_05855.
1D-chiro-Inositol <=> 1-Keto-D-chiro-inositol. 1D-chiro-Inositol + NAD+ <=> 1-Keto-D-chiro-inositol + NADH + H+ (R09951, EC 1.1.1.369). Catalysed by myo-inositol 2-dehydrogenase / D-chiro-inositol 1-dehydrogenase: J9537_02865.
scyllo-Inositol <=> 2,4,6/3,5-Pentahydroxycyclohexanone. scyllo-Inositol + NADP+ <=> 2,4,6/3,5-Pentahydroxycyclohexanone + NADPH + H+ (R09954, EC 1.1.1.-). Catalysed by scyllo-inositol 2-dehydrogenase (NADP+): J9537_16190.
2-Amino-2-deoxy-D-gluconate <=> D-Glucosaminate-6-phosphate. 2-Amino-2-deoxy-D-gluconate + Protein N(pi)-phospho-L-histidine <=> D-Glucosaminate-6-phosphate + Protein histidine (R10407, EC 2.7.1.203). Catalysed by D-glucosaminate PTS system EIIA component: J9537_02295; D-glucosaminate PTS system EIIB component: J9537_02300, J9537_17040; D-glucosaminate PTS system EIIC component: J9537_02305, J9537_05655; D-glucosaminate PTS system EIID component: J9537_02310, J9537_05660.
Guanidine <=> Carboxyguanidine. ATP + Guanidine + HCO3- <=> ADP + Orthophosphate + Carboxyguanidine (R13626, EC 6.3.4.26). Catalysed by urea/guanidine carboxylase: uca (J9537_16835).

## Modules complete in this genome
Formaldehyde assimilation, ribulose monophosphate pathway (M00345)
Pentose phosphate pathway (Pentose phosphate cycle) (M00004)
Pentose phosphate pathway, oxidative phase, glucose-6P => ribulose-5P (M00006)
Pentose phosphate pathway, non-oxidative phase, fructose-6P => ribose-5P (M00007)
Ascorbate degradation, ascorbate => D-xylulose-5P (M00550)
Phosphate acetyltransferase-acetate kinase pathway, acetyl-CoA => acetate (M00579)
Pentose phosphate pathway, archaea, fructose-6P => ribose-5P (M00580)

## Related pathways
Glycolysis / Gluconeogenesis; Citrate cycle (TCA cycle); Pentose phosphate pathway; Fructose and mannose metabolism; Ascorbate and aldarate metabolism; Purine metabolism; Glycine, serine and threonine metabolism; Lysine biosynthesis; Lysine degradation; Tyrosine metabolism; Phenylalanine metabolism; Chlorocyclohexane and chlorobenzene degradation; Benzoate degradation; Phosphonate and phosphinate metabolism; Inositol phosphate metabolism; Pyruvate metabolism; Xylene degradation; Chloroalkane and chloroalkene degradation; Naphthalene degradation; Aminobenzoate degradation; Glyoxylate and dicarboxylate metabolism; Styrene degradation; Methane metabolism; Carbon fixation by Calvin cycle; Other carbon fixation pathways; Vitamin B6 metabolism; Nicotinate and nicotinamide metabolism; Atrazine degradation; Nitrogen metabolism; Sulfur metabolism
